4-aminobutanoate degradation III in an organism or community that the file does not name
Subsystem of C_acetobutylicum (DriesClose/Validation-PaRMMoSaHN), a genome-scale metabolic model of an organism or community that the file does not name. It holds 4 reactions and 4 genes.

reaction | equation | compartment | EC | gene rule | PMID
Succinate-semialdehyde:NAD+ oxidoreductase | H2O + NAD + 4-Oxobutanoate => 2 H+ + NADH + Succinate | cytosol | 1.2.1.24 | BCPNCO_18690 | -
Succinate-semialdehyde:NADP+ oxidoreductase | H2O + NADP + 4-Oxobutanoate => 2 H+ + NADPH + Succinate | cytosol | 1.2.1.79 | BCPNCO_18690 | -
beta-alanine:2-oxoglutarate aminotransferase | 2-Oxoglutarate + beta-Alanine <=> L-Glutamate + 3-Oxopropanoate | cytosol | 2.6.1.120 | BCPNCO_02075 or BCPNCO_07120 or BCPNCO_07445 | -
4-hydroxybutanoate:NADP+ oxidoreductase | H+ + NADPH + 4-Oxobutanoate => NADP + 4-Hydroxybutanoate | cytosol | 1.2.1.16 | BCPNCO_18690 | -